type IV lipoteichoic acid biosynthesis (S. pneumoniae) in Lachnospiraceae bacterium 1 4 56FAA
Subsystem of Generated by homology with MetaCyc database (JunGeng/Microbiota-D3), a genome-scale metabolic model of Lachnospiraceae bacterium 1 4 56FAA. It holds 5 reactions and 7 genes.

- UDP-alpha-D-glucose + 1,2-Diacyl-sn-glycerol → 1,2-Diacyl-3-O-(alpha-D-glucopyranosyl)-sn-glycerol + H+ + UDP in the system. 1,2-diacylglycerol 3-alpha-glucosyltransferase;alpha-monoglucosyldiacylglycerol synthase (EC 2.4.1.337), encoded by WP_009267339.1.
- 1,2-Diacyl-3-O-(alpha-D-glucopyranosyl)-sn-glycerol + CPD-19330 → H+ + 3-O-{{[6-O-(choline-phospho)-N-acetyl-alpha-D-galactosaminyl]-(1->3)-[6-O-(choline-phospho)-N-acetyl-beta-D-galactosaminyl]-[6-O-(phosphoribitol)]-beta-D-glucosyl-(1->3)-2-acetamido-4-amino-2,4,6-trideoxy-beta-D-galactosyl}n-(1->3)-alpha-D-glucosyl}-1,2-diacylglycerol- + di-trans,octa-cis-undecaprenyl diphosphate in the system. polyisoprenyl-teichoic acid--peptidoglycan teichoic acid transferase, encoded by WP_117551027.1.
- →. type IV teichoic acid flippase, encoded by WP_044954829.1.
- CDP-choline + GalNAc-GalNAc-(Rib-ol)-P-Glc-AATGal-PP-undecaprenol → CMP + (Chol-P-GalNAc)-GalNAc-(Rib-ol)-P-Glc-AATGal-PP-undecaprenol + H+ in the system. GalNAc-GalNAc-Rbo-P-Glc-AATGal-PP-undecaprenol phosphocholine transferase, encoded by WP_009267687.1 or WP_009267729.1.
- UDP-N-acetyl-alpha-D-galactosamine + (Rib-ol)-P-Glc-AATGal-PP-undecaprenol → GalNAc-(Rib-ol)-P-Glc-AATGal-PP-undecaprenol + H+ + UDP in the system. Rbo-P-Glc-AATGal-PP-undecaprenol N-acetyl-D-galactosamine transferase, encoded by WP_009267699.1 or WP_009268408.1.